Pathway: Base excision repair - Xanthomonas oryzae pv. oryzae KACC 10331
KEGG pathway xoo03410
Organism: Xanthomonas oryzae pv. oryzae KACC 10331 (Prokaryotes > Bacteria > other Gammaproteobacteria > Xanthomonas)
The steps and any description are KEGG's general ones. This genome's genes are matched to them by orthology.
Class: Genetic Information Processing > Replication and repair

[Genes]
- nth (XOO2454): endonuclease III [K10773; EC 3.2.2.-, 4.2.99.18]
- ung (XOO4297): uracil-DNA glycosylase [K03648; EC 3.2.2.27]
- mutY (XOO3144): A/G-specific adenine glycosylase [K03575; EC 3.2.2.31]
- Mpg (XOO2750): 3-methyladenine DNA glycosylase [K03652; EC 3.2.2.21]
- mutM (XOO0299): formamidopyrimidine DNA glycosylase [K10563; EC 3.2.2.23, 4.2.99.18]
- XOO4027: endonuclease [K05522; EC 3.2.2.-, 4.2.99.18]
- AlkA (XOO3524): 3-methyladenine DNA glycosylase/8-oxoguanine DNA glycosylase [K01247; EC 3.2.2.21]
- ada (XOO1539): DNA methylation and regulatory protein [K13529; EC 3.2.2.21]
- tag (XOO1423): DNA-3-methyladenine glycosylase I [K01246; EC 3.2.2.20]
- XOO0670: DNA polymerase related protein [K21929; EC 3.2.2.27]
- exoA (XOO0509): exodeoxyribonuclease III [K01142; EC 3.1.11.2]
- xthA1 (XOO4550): exodeoxyribonuclease III [K01142; EC 3.1.11.2]
- polA (XOO4240): DNA polymerase I [K02335; EC 2.7.7.7]
- recJ (XOO2884): single-stranded-DNA-specific exonuclease [K07462; EC 3.1.-.-]
- lig1 (XOO2410): DNA ligase [K01972; EC 6.5.1.2]
